One subsystem of 76859.52 (emmamglass/PATHGENN), a genome-scale metabolic model of Fusobacterium animalis: 9 reactions and 9 genes.
The model file names no subsystems; reactions are grouped by the subsystem or pathway that their identifiers have in BiGG, VMH, KEGG or MetaCyc, so a group may be only a fragment of its pathway.
Gene identifiers with a prefix, such as fpei:C4N17_02790, appear to be sequence matches in KEGG and can belong to other species.

reaction | equation | compartment | EC | gene rule | PMID
5-amino-6-(5-phosphoribitylamino)uracil phosphatase | 5-Amino-6--5-phosphoribitylaminouracil + H2O → 4--1-D-Ribitylamino-5-aminouracil + Phosphate | cytosol | 3.1.3.-, 3.1.3.104 | fpei:C4N17_02790 or mcak:MCCS_08180 | -
5-amino-6-(D-ribitylamino)uracil butanedionetransferase | 4--1-D-Ribitylamino-5-aminouracil + 3-4-dihydroxy-2-butanone4-phosphate → 6-7-Dimethyl-8--1-D-ribityllumazine + 2 H2O + Phosphate + H+ | cytosol | 2.5.1.78 | fne:FSDG_01684 | -
6,7-Dimethyl-8-(1-D-ribityl)lumazine:6,7-dimethyl-8-(1-D-ribityl) | H+ + 2 6-7-Dimethyl-8--1-D-ribityllumazine → Riboflavin + 4--1-D-Ribitylamino-5-aminouracil | cytosol | 2.5.1.9 | fne:FSDG_01682 | -
ATP:riboflavin 5'-phosphotransferase | Riboflavin + ATP ⇌ ADP + FMN | cytosol | 2.7.1.26 | fus:HMPREF0409_00872 or sbr:SY1_23010 | -
ATP:FMN adenylyltransferase | ATP + FMN → PPi + FAD | cytosol | 2.7.7.2 | fus:HMPREF0409_00872 or sbr:SY1_23010 | -
3,4-Dihydroxy-2-butanone 4-phosphate synthase | D-Ribulose5-phosphate → 3-4-dihydroxy-2-butanone4-phosphate + Formate + H+ | cytosol | 4.1.99.12 | fus:HMPREF0409_01673 | -
GTP 7,8-8,9-dihydrolase (diphosphate-forming) | 3 H2O + GTP → 2,5-Diamino-6-(5'-phosphoribosylamino)-4-pyrimidineone + PPi + Formate + 3 H+ | cytosol | 3.5.4.25 | fus:HMPREF0409_01673 or vow:A9237_26250 | -
2,5-Diamino-6-hydroxy-4-(5-phosphoribosylamino)-pyrimidine 2-aminohydrolase | H2O + H+ + 2,5-Diamino-6-(5'-phosphoribosylamino)-4-pyrimidineone → 5-Amino-6--5-phosphoribosylaminouracil + NH3 | cytosol | 3.5.4.26 | fne:FSDG_01683 | -
5-Amino-6-(5-Phosphoribitylamino)Uracil:Nadp+ 1'-Oxidoreductase | NADP + 5-Amino-6--5-phosphoribitylaminouracil ⇌ NADPH + H+ + 5-Amino-6--5-phosphoribosylaminouracil | cytosol | 1.1.1.193 | fne:FSDG_01683 | -

Subsystem: Riboflavin metabolism